Cardiolipin Biosynthesis CL(i-13:0/a-21:0/i-24:0/i-20:0) (SMP0056556, PW057474)

Organism: Homo sapiens
Category: Disease

Summary
Cardiolipin (CL) is an important component of the inner mitochondrial membrane where it constitutes about 20% of the total lipid composition. It is essential for the optimal function of numerous enzymes that are involved in mitochondrial energy metabolism. (Wikipedia) Cardiolipin biosynthesis occurs mainly in the mitochondria, but there also exists an alternative synthesis route for CDP-diacylglycerol that takes place in the endoplasmic reticulum. This second route may supplement this pathway. All membrane-localized enzymes are coloured dark green in the image. First, dihydroxyacetone phosphate (or glycerone phosphate) from glycolysis is used by the cytosolic enzyme glycerol-3-phosphate dehydrogenase [NAD(+)] to synthesize sn-glycerol 3-phosphate. Second, the mitochondrial outer membrane enzyme glycerol-3-phosphate acyltransferase esterifies an acyl-group to the sn-1 position of sn-glycerol 3-phosphate to form 1-acyl-sn-glycerol 3-phosphate (lysophosphatidic acid or LPA). Third, the enzyme 1-acyl-sn-glycerol-3-phosphate acyltransferase converts LPA into phosphatidic acid (PA or 1,2-diacyl-sn-glycerol 3-phosphate) by esterifying an acyl-group to the sn-2 position of the glycerol backbone. PA is then transferred to the inner mitochondrial membrane to continue cardiolipin synthesis. Fourth, magnesium-dependent phosphatidate cytidylyltransferase catalyzes the conversion of PA into CDP-diacylglycerol. Fifth, CDP-diacylglycerol--glycerol-3-phosphate 3-phosphatidyltransferase synthesizes phosphatidylglycerophosphate (PGP). Sixth, phosphatidylglycerophosphatase and protein-tyrosine phosphatase dephosphorylates PGP to form phosphatidylglycerol (PG). Last, cardiolipin synthase catalyzes the synthesis of cardiolipin by transferring a phosphatidyl group from a second CDP-diacylglycerol to PG. It requires a divalent metal cation cofactor. Newly synthesized cardiolipins undergo remodeling, a process carried out by the enzyme tafazzin. A mutated tafazzin gene disrupts this post-synthetic remodeling and causes Barth syndrome (BTHS), an X-linked human disease (PMID: 16973164). BTHS patients seem to lack acyl specificity and consequently, many potential cardiolipin species can exist (PMID: 16226238).

Reactions and transport
1. NADH + Dihydroxyacetone phosphate + Hydrogen Ion => NAD + Glycerol 3-phosphate; enzyme: Glycerol-3-phosphate dehydrogenase [NAD(+)], cytoplasmic (GPD1)
2. Isotridecanoyl-CoA + Glycerol 3-phosphate => Coenzyme A + LPA(i-13:0/0:0); enzyme: Glycerol-3-phosphate acyltransferase 1, mitochondrial (GPAM)
3. LPA(i-13:0/0:0) + Anteisoheneicosanoyl-CoA => Coenzyme A + PA(i-13:0/a-21:0); enzyme: 1-acyl-sn-glycerol-3-phosphate acyltransferase epsilon (AGPAT5)
4. Cytidine triphosphate + PA(i-13:0/a-21:0) => Pyrophosphate + CDP-DG(i-13:0/a-21:0); enzyme: Phosphatidate cytidylyltransferase 2 (CDS2); EC 2.7.7.41
5. CDP-DG(i-13:0/a-21:0) + Glycerol 3-phosphate => Cytidine monophosphate + PGP(i-13:0/a-21:0); enzyme: CDP-diacylglycerol--glycerol-3-phosphate 3-phosphatidyltransferase, mitochondrial (PGS1); EC 2.7.8.5
6. PGP(i-13:0/a-21:0) + Water => PG(i-13:0/a-21:0) + Phosphate; enzyme: Phosphatidylglycerophosphatase and protein-tyrosine phosphatase 1 (PTPMT1)
7. CDP-DG(i-24:0/i-20:0) + PG(i-13:0/a-21:0) => Cytidine monophosphate + CL(i-13:0/a-21:0/i-24:0/i-20:0); enzyme: Cardiolipin synthase (CRLS1)

Linked pathways
Glycolysis via Dihydroxyacetone phosphate

Proteins
Phosphatidate cytidylyltransferase 2 (CDS2, O95674); Cardiolipin synthase (CRLS1, Q9UJA2); CDP-diacylglycerol--glycerol-3-phosphate 3-phosphatidyltransferase, mitochondrial (PGS1, Q32NB8); Glycerol-3-phosphate acyltransferase 1, mitochondrial (GPAM, Q9HCL2); Glycerol-3-phosphate dehydrogenase [NAD(+)], cytoplasmic (GPD1, P21695); Phosphatidylglycerophosphatase and protein-tyrosine phosphatase 1 (PTPMT1, Q8WUK0); 1-acyl-sn-glycerol-3-phosphate acyltransferase epsilon (AGPAT5, Q9NUQ2)

Metabolites
Anteisoheneicosanoyl-CoA; CDP-DG(i-13:0/a-21:0); CDP-DG(i-24:0/i-20:0); CL(i-13:0/a-21:0/i-24:0/i-20:0); Coenzyme A; Cytidine monophosphate; Cytidine triphosphate; Dihydroxyacetone phosphate; Glycerol 3-phosphate; Hydrogen Ion; Isotridecanoyl-CoA; LPA(i-13:0/0:0); NAD; NADH; PA(i-13:0/a-21:0); PG(i-13:0/a-21:0); PGP(i-13:0/a-21:0); Phosphate; Pyrophosphate; Water

References
PMID 16678169, PMID 21173190, PMID 22409430, PMID 18238778, PMID 16460752, PMID 24549054, PMID 7772607, PMID 14702039, PMID 17974005